A KEGG organism pathway
Organism: Streptomyces sp. ICC1 (Prokaryotes > Bacteria > Actinomycetota > Streptomyces)
Derived from the reference map by orthology, which does not show that the pathway is active here.
Only part of this genome's gene assignments is listed here.

Reactions
Aminofructose 6-phosphate => Iminoerythrose 4-phosphate. Aminofructose 6-phosphate + D-Ribose 5-phosphate <=> Iminoerythrose 4-phosphate + Sedoheptulose 7-phosphate (R06590, EC 2.2.1.1). Catalysed by transketolase: DRB96_21960.

The pathway described above: Biosynthesis of ansamycins - Streptomyces sp. ICC1
KEGG pathway stii01051
Class: Metabolism > Metabolism of terpenoids and polyketides
